# Cardiolipin Biosynthesis CL(8:0/15:0/i-17:0/23:0) (SMP0678342)

Organism: Rattus norvegicus
Category: Metabolite Pathway / Metabolic
Propagated by homology from SMP0231902

## Description
Cardiolipin (CL) is an important component of the inner mitochondrial membrane where it constitutes about 20% of the total lipid composition. It is essential for the optimal function of numerous enzymes that are involved in mitochondrial energy metabolism (Wikipedia). Cardiolipin biosynthesis occurs mainly in the mitochondria, but there also exists an alternative synthesis route for CDP-diacylglycerol that takes place in the endoplasmic reticulum. This second route may supplement this pathway. All membrane-localized enzymes are coloured dark green in the image. First, dihydroxyacetone phosphate (or glycerone phosphate) from glycolysis is used by the cytosolic enzyme glycerol-3-phosphate dehydrogenase [NAD(+)] to synthesize sn-glycerol 3-phosphate. Second, the mitochondrial outer membrane enzyme glycerol-3-phosphate acyltransferase esterifies an acyl-group to the sn-1 position of sn-glycerol 3-phosphate to form 1-acyl-sn-glycerol 3-phosphate (lysophosphatidic acid or LPA). Third, the enzyme 1-acyl-sn-glycerol-3-phosphate acyltransferase converts LPA into phosphatidic acid (PA or 1,2-diacyl-sn-glycerol 3-phosphate) by esterifying an acyl-group to the sn-2 position of the glycerol backbone. PA is then transferred to the inner mitochondrial membrane to continue cardiolipin synthesis. Fourth, magnesium-dependent phosphatidate cytidylyltransferase catalyzes the conversion of PA into CDP-diacylglycerol. Fifth, CDP-diacylglycerol--glycerol-3-phosphate 3-phosphatidyltransferase synthesizes phosphatidylglycerophosphate (PGP). Sixth, phosphatidylglycerophosphatase and protein-tyrosine phosphatase dephosphorylates PGP to form phosphatidylglycerol (PG). Last, cardiolipin synthase catalyzes the synthesis of cardiolipin by transferring a phosphatidyl group from a second CDP-diacylglycerol to PG. It requires a divalent metal cation cofactor.

## References
PMID 15057822, PMID 22673903, PMID 15489334, PMID 15632090